One subsystem of AGORA 1.03 Clostridium indolis DSM 755, a genome-scale metabolic model of Clostridium indolis DSM 755: 7 reactions and 21 genes.

1. 2-dehydro-3-deoxygalactonokinase, EC 2.7.1.178, 2.7.1.58
   2-Dehydro-3-deoxy-D-galactonate + ATP → 2-Dehydro-3-deoxy-D-galactonate 6-phosphate + ADP + proton  (cytosol)
   Genes: g.209340.CDS.1412

2. galactose-6-phosphate isomerase
   6-Phospho-D-galactose ⇌ D-Tagatose 6-phosphate  (cytosol)
   Genes: g.209340.CDS.2415

3. Galactitol-1-phosphate dehydrogenase, EC 1.1.1.251, 1.1.1.
   Galactitol 1-phosphate + Nicotinamide adenine dinucleotide ⇌ proton + Nicotinamide adenine dinucleotide - reduced + D-Tagatose 6-phosphate  (cytosol)
   Genes: g.209340.CDS.1264 or g.209340.CDS.1264

4. b-galactosidase, EC 3.2.1.108, 3.2.1.23
   Water + Lactose → D-Galactose + D-glucose  (cytosol)
   Genes: (g.209340.CDS.5676 or g.209340.CDS.5374 or g.209340.CDS.1824 or g.209340.CDS.586 or g.209340.CDS.5241 or g.209340.CDS.5013 or g.209340.CDS.3401 or g.209340.CDS.4347 or g.209340.CDS.5571 or g.209340.CDS.641 or g.209340.CDS.2230) or (g.209340.CDS.2230 or g.209340.CDS.5571 or g.209340.CDS.4347 or g.209340.CDS.641 or g.209340.CDS.5013 or g.209340.CDS.5241 or g.209340.CDS.3401 or g.209340.CDS.586 or g.209340.CDS.1824 or g.209340.CDS.5676 or g.209340.CDS.5374)

5. Galactokinase
   ATP + D-Galactose → ADP + (2R,3R,4S,5R,6R)-3,4,5-trihydroxy-6-(hydroxymethyl)oxan-2-yl phosphate + proton  (cytosol)
   Genes: g.209340.CDS.3521

6. Galactose-1-Phosphate Uridylyltransferase, EC 2.7.7.10, 2.7.7.64
   (2R,3R,4S,5R,6R)-3,4,5-trihydroxy-6-(hydroxymethyl)oxan-2-yl phosphate + proton + UTP ⇌ Diphosphate + UDP-D-galactose(2-)  (cytosol)
   Genes: g.209340.CDS.4012

7. UDPglucose 4-Epimerase, EC 5.1.3.2
   UDPglucose ⇌ UDP-D-galactose(2-)  (cytosol)
   Genes: g.209340.CDS.212 or g.209340.CDS.2088 or g.209340.CDS.2476 or g.209340.CDS.2015 or g.209340.CDS.3692

Subsystem: Galactose metabolism